modelGb1_bin43 (Angione-Lab/XTREAM-WP2-metabolic-modelling): Pyruvate metabolism
Organism: an organism or community that the file does not name
6 reactions and 4 genes.
The model file names no subsystems; reactions are grouped by the subsystem or pathway that their identifiers have in BiGG, VMH, KEGG or MetaCyc, so a group may be only a fragment of its pathway.

- Hydroxy ethyl Thiamin diphosphate + Lipoamide <-> S-Acetyldihydrolipoamide + Thiamine diphosphate in the cytosol. 2-alpha-Hydroxyethylthiamine diphosphate lipoamide, encoded by NODE_13865_length_5186_cov_22_641590.
- Acetate + ATP + CoA -> Acetyl-CoA + AMP + Diphosphate in the cytosol. Acetyl-CoA synthetase (EC 6.2.1.1), encoded by NODE_33601_length_3115_cov_21_250327.
- Acetaldehyde + H+ + NADH <-> Ethanol + NAD+ in the cytosol. Alcohol dehydrogenase  reverse rxn  acetaldehyde   ethanol (EC 1.1.1.1, 1.1.1.71), no gene assigned.
- ATP [cytosol] + H2O [cytosol] + Sodium [cytosol] -> ADP [cytosol] + H+ [cytosol] + Sodium [extracellular space] + Phosphate [cytosol]. Sodium transport out via ABC system (EC 3.6.3.15, 3.6.3.7), encoded by NODE_3274_length_11288_cov_22_711030.
- H+ + Oxaloacetate -> CO2 + Pyruvate in the cytosol. Oxaloacetate decarboxylase (EC 1.1.1.38, 1.1.1.40, 4.1.1.3), encoded by NODE_1871_length_14767_cov_24_339247.
- H+ [cytosol] + 2 Sodium [cytosol] + Oxaloacetate [cytosol] -> CO2 [cytosol] + 2 Sodium [periplasm] + Pyruvate [cytosol]. Oxaloacetate decarboxylase sodium pump, no gene assigned.

Genes: NODE_13865_length_5186_cov_22_641590, NODE_33601_length_3115_cov_21_250327, NODE_3274_length_11288_cov_22_711030, NODE_1871_length_14767_cov_24_339247